A KEGG organism pathway
Organism: Spirosoma endbachense (Prokaryotes > Bacteria > Bacteroidota > Spirosoma)
Projected from a reference pathway through KEGG orthologs, so not all of it need apply to this organism.

[Reaction sequence 1 (genes listed for only part of it)]
1. Sulfate => Adenylyl sulfate. ATP + Sulfate <=> Diphosphate + Adenylyl sulfate (R00529, EC 2.7.7.4). Catalysed by sulfate adenylyltransferase subunit 1: GJR95_17850; sulfate adenylyltransferase subunit 2: cysD (GJR95_17845).
2. Adenylyl sulfate => 3'-Phosphoadenylyl sulfate. Reaction R00509. No gene is listed for this step.
3. 3'-Phosphoadenylyl sulfate => Sulfite. Thioredoxin + 3'-Phosphoadenylyl sulfate <=> Thioredoxin disulfide + Sulfite + Adenosine 3',5'-bisphosphate (R02021, EC 1.8.4.8). Catalysed by phosphoadenosine phosphosulfate reductase: GJR95_17840.
4. Sulfite => Hydrogen sulfide. Hydrogen sulfide + 3 NADP+ + 3 H2O <=> Sulfite + 3 NADPH + 3 H+ (R00858, EC 1.8.1.2). Catalysed by sulfite reductase (NADPH) flavoprotein alpha-component: GJR95_19135. Alternatively: Hydrogen sulfide + 6 Oxidized ferredoxin + 3 H2O <=> Sulfite + 6 Reduced ferredoxin + 6 H+ (R00859, EC 1.8.7.1). Catalysed by sulfite reductase (ferredoxin): GJR95_17860.

[Further reactions]
* Thiosulfate => Tetrathionate. 2 Thiosulfate + 2 Ferricytochrome c <=> Tetrathionate + 2 Ferrocytochrome c (R00029, EC 1.8.2.2). Catalysed by thiosulfate dehydrogenase: GJR95_04045.
* Thiosulfate => Sulfate. Thiosulfate + 5 H2O + 8 Ferricytochrome c <=> 2 Sulfate + 8 Ferrocytochrome c + 10 H+ (R10151). Catalysed by sulfane dehydrogenase subunit SoxC: soxC (GJR95_32705); S-disulfanyl-L-cysteine oxidoreductase SoxD: GJR95_32700.
* Hydrogen sulfide => L-Cysteine. O-Acetyl-L-serine + Hydrogen sulfide <=> L-Cysteine + Acetate (R00897, EC 2.5.1.47). Catalysed by cysteine synthase: GJR95_04845, cysK (GJR95_06985), GJR95_14065.

This pathway is Sulfur cycle - Spirosoma endbachense.
KEGG pathway senf01320
Class: Pathway map

[Modules complete in this genome]
* Cysteine biosynthesis, serine => cysteine (M00021)
